Nucleotide sugars metabolism in Acinetobacter baumannii strain 470.3044
Subsystem of iCN718 strain model 470.3044, a genome-scale metabolic model of Acinetobacter baumannii strain 470.3044. It holds 5 reactions and 1 gene.

reaction | equation | compartment | EC | gene rule | PMID
G1PTT: Glucose-1-phosphate thymidylyltransferase | DTTP C10H13N2O14P3 + D-Glucose 1-phosphate + H+ → DTDPglucose + Diphosphate | cytosol | 2.7.7.24 | - | -
TDPGDH: DTDPglucose 4,6-dehydratase | DTDPglucose → DTDP-4-dehydro-6-deoxy-D-glucose + H2O | cytosol | 4.2.1.46 | - | -
TDPDRE: DTDP-4-dehydrorhamnose 3,5-epimerase | DTDP-4-dehydro-6-deoxy-D-glucose → DTDP-4-dehydro-6-deoxy-L-mannose | cytosol | 5.1.3.13 | - | -
TDPDRR: DTDP-4-dehydrorhamnose reductase | DTDP-4-dehydro-6-deoxy-L-mannose + H+ + NADPH → DTDP-L-rhamnose + NADP+ | cytosol | 1.1.1.133 | - | -
UDG4EP: UDPglucose 4-epimerase | DTDPglucose ⇌ Dtdp-galactose | cytosol | - | ABAYE1562 | -